One subsystem of AGORA 1.03 Campylobacter jejuni jejuni 81-176, a genome-scale metabolic model of Campylobacter jejuni jejuni 81-176: 4 reactions and 1 gene.

reaction | equation | compartment | EC | gene rule | PMID
5-Nucleotidase (dUMP) | dUMP + H2O -> Deoxyuridine + phosphate | cytosol | 3.1.3.5, 3.1.3.89 | 6666666.58933.peg.338 | -
5-Nucleotidase (UMP) | H2O + UMP -> phosphate + Uridine | cytosol | 3.1.3.5 | - | -
5-Nucleotidase (CMP) | CMP + H2O -> Cytidine + phosphate | cytosol | 3.1.3.5, 3.1.3.91 | - | -
5-Nucleotidase (dTMP) | dTMP + H2O -> phosphate + Thymidine | cytosol | 3.1.3.35, 3.1.3.5, 3.1.3.89 | - | -

Subsystem: Pyrimidine catabolism